Pathway: Glycerophospholipid metabolism - Staphylococcus aureus subsp. aureus CN1 (CA-MRSA)
KEGG pathway saun00564
Organism: Staphylococcus aureus subsp. aureus CN1 (CA-MRSA) (Prokaryotes > Bacteria > Bacilli > Staphylococcus)
Genes are placed on KEGG's reference pathway by orthology. The organism may not use every step.
Class: Metabolism > Lipid metabolism

## Reactions
  1,2-Diacyl-sn-glycerol => Phosphatidate. ATP + 1,2-Diacyl-sn-glycerol <=> ADP + Phosphatidate (R02240, EC 2.7.1.107). Catalysed by diacylglycerol kinase (ATP): SAKOR_01857.
  Phosphatidylcholine => Choline phosphate + 1,2-Diacyl-sn-glycerol. Phosphatidylcholine + H2O <=> 1,2-Diacyl-sn-glycerol + Choline phosphate (R01312, EC 3.1.4.3). Catalysed by phospholipase C: SAKOR_01985.
  sn-Glycerol 3-phosphate <=> Glycerone phosphate. sn-Glycerol 3-phosphate + NAD+ <=> Glycerone phosphate + NADH + H+ (R00842, EC 1.1.1.94). Catalysed by glycerol-3-phosphate dehydrogenase (NAD(P)+): SAKOR_01417.
  1-Acyl-sn-glycerol 3-phosphate => Phosphatidate. Phosphatidate + CoA <=> 1-Acyl-sn-glycerol 3-phosphate + Acyl-CoA (R02241, EC 2.3.1.51). Catalysed by 1-acyl-sn-glycerol-3-phosphate acyltransferase: SAKOR_01668.
  sn-Glycerol 3-phosphate <=> Glycerone phosphate. sn-Glycerol 3-phosphate + NADP+ <=> Glycerone phosphate + NADPH + H+ (R00844, EC 1.1.1.94). Catalysed by glycerol-3-phosphate dehydrogenase (NAD(P)+): SAKOR_01417.
  sn-Glycerol 3-phosphate <=> Glycerone phosphate. sn-Glycerol 3-phosphate + FAD <=> Glycerone phosphate + FADH2 (R00848, EC 1.1.5.3). Catalysed by glycerol-3-phosphate dehydrogenase: SAKOR_01228.
  sn-Glycerol 3-phosphate => CDP-glycerol. CTP + sn-Glycerol 3-phosphate <=> Diphosphate + CDP-glycerol (R00856, EC 2.7.7.39). Catalysed by glycerol-3-phosphate cytidylyltransferase: SAKOR_00635.
  sn-Glycerol 3-phosphate => 1-Acyl-sn-glycerol 3-phosphate. Acyl phosphate + sn-Glycerol 3-phosphate <=> 1-Acyl-sn-glycerol 3-phosphate + Orthophosphate (R12241, EC 2.3.1.275). Catalysed by acyl phosphate:glycerol-3-phosphate acyltransferase: SAKOR_01290.
  Phosphatidylethanolamine => Ethanolamine phosphate + 1,2-Diacyl-sn-glycerol. Phosphatidylethanolamine + H2O <=> 1,2-Diacyl-sn-glycerol + Ethanolamine phosphate (R02052, EC 3.1.4.3). Catalysed by phospholipase C: SAKOR_01985.
  Phosphatidylglycerol => 1,2-Diacyl-sn-glycerol + 1,2-Diacyl-sn-glycerol. Phosphatidylglycerol + H2O <=> 1,2-Diacyl-sn-glycerol + sn-Glycerol 3-phosphate (R02027, EC 3.1.4.3). Catalysed by phospholipase C: SAKOR_01985.
